One subsystem of blankName (saracardoso/Metabolic_Models), a genome-scale metabolic model of Homo sapiens: 242 reactions (part 1 of 2).

- 2 H2O + Alanyl-Arginyl-Cysteine => alanine + arginine + cysteine in the cytosol. Metabolism (Formation/Degradation) of AlaArgCys, no gene assigned. Closed in the default model.
- arginine + D-alanyl-D-alanine => H2O + Arginyl-Alanyl-Alanine in the cytosol. Metabolism (Formation/Degradation) of ArgAlaAla, no gene assigned. Closed in the default model.
- 2 H2O + Arginyl-Glutamyl-Glutamate <=> arginine + 2 glutamate in the cytosol. Metabolism (Formation/Degradation) of ArgGluGlu, no gene assigned.
- arginine + Glycyl-Glycine => H2O + Arginyl-Glycyl-Glycine in the cytosol. Metabolism (Formation/Degradation) of ArgGlyGly, no gene assigned. Closed in the default model.
- 2 H2O + Alanyl-Arginyl-Glycine => alanine + arginine + glycine in the cytosol. Metabolism (Formation/Degradation) of AlaArgGly, no gene assigned. Closed in the default model.
- 2 H2O + Alanyl-Asparaginyl-Leucine => alanine + asparagine + leucine in the cytosol. Metabolism (Formation/Degradation) of AlaAsnLeu, no gene assigned. Closed in the default model.
- 2 H2O + Alanyl-Glycyl-Lysine => alanine + glycine + lysine in the cytosol. Metabolism (Formation/Degradation) of AlaGlyLys, no gene assigned. Closed in the default model.
- 2 H2O + Alanyl-Histidyl-Alanine => 2 alanine + histidine in the cytosol. Metabolism (Formation/Degradation) of AlaHisAla, no gene assigned. Closed in the default model.
- 2 H2O + Prolyl-Histidyl-Tyrosine <=> H+ + histidine + proline + tyrosine in the cytosol. Metabolism (Formation/Degradation) of ProHistyr, no gene assigned.
- 2 H2O + Alanyl-Lysine-Threonine => alanine + lysine + threonine in the cytosol. Metabolism (Formation/Degradation) of AlaLysThr, no gene assigned. Closed in the default model.
- 2 H2O + Arginyl-Alanine-Phenylalanine => alanine + arginine + phenylalanine in the cytosol. Metabolism (Formation/Degradation) of ArgAlaPhe, no gene assigned. Closed in the default model.
- 2 H2O + Arginyl-Alanyl-Threonine => alanine + arginine + threonine in the cytosol. Metabolism (Formation/Degradation) of ArgAlaThr, no gene assigned. Closed in the default model.
- H2O + Arginyl-Arginine => 2 arginine in the cytosol. Metabolism (Formation/Degradation) of ArgArg, no gene assigned. Closed in the default model.
- 2 H2O + Arginyl-Arginyl-Lysine => 2 arginine + lysine in the cytosol. Metabolism (Formation/Degradation) of ArgArgLys, no gene assigned. Closed in the default model.
- 2 H2O + Arginyl-Arginyl-Metheonine => 2 arginine + methionine in the cytosol. Metabolism (Formation/Degradation) of ArgArgMet, no gene assigned. Closed in the default model.
- 2 H2O + Arginyl-Cystinyl-Glycine => arginine + cysteine + glycine in the cytosol. Metabolism (Formation/Degradation) of ArgCysGly, no gene assigned. Closed in the default model.
- 2 H2O + Arginyl-Cystinyl-Serine => arginine + cysteine + serine in the cytosol. Metabolism (Formation/Degradation) of ArgCysSer, no gene assigned. Closed in the default model.
- 2 H2O + Arginyl-Glutamyl-Proline => arginine + glutamate + proline in the cytosol. Metabolism (Formation/Degradation) of ArgGluPro, no gene assigned. Closed in the default model.
- 2 H2O + Arginyl-Histidyl-Threonine => arginine + histidine + threonine in the cytosol. Metabolism (Formation/Degradation) of ArgHisThr, no gene assigned. Closed in the default model.
- 2 H2O + Arginyl-Leucyl-Phenylalanine => arginine + leucine + phenylalanine in the cytosol. Metabolism (Formation/Degradation) of ArgLeuPhe, no gene assigned. Closed in the default model.
- 2 H2O + Arginyl-Lysyl-Aspartate => arginine + aspartate + lysine in the cytosol. Metabolism (Formation/Degradation) of ArgLysAsp, no gene assigned. Closed in the default model.
- 2 H2O + Tryptophanyl-Aspartyl-Aspartate <=> 2 aspartate + tryptophan in the cytosol. Metabolism (Formation/Degradation) of TrpAspAsp, no gene assigned.
- tryptophan + Glycylleucine => H2O + Tryptophanyl-Glycyl-Leucine in the cytosol. Metabolism (Formation/Degradation) of TrpGlyLeu, no gene assigned. Closed in the default model.
- tryptophan + Glycyl-Phenylalanine => H2O + Tryptophanyl-Glycyl-Phenylalanine in the cytosol. Metabolism (Formation/Degradation) of TrpGlyPhe, no gene assigned. Closed in the default model.
- tryptophan + L-Prolinylglycine => H+ + H2O + Tryptophanyl-Prolyl-Glycine in the cytosol. Metabolism (Formation/Degradation) of TrpProGly, no gene assigned. Closed in the default model.
- 2 H2O + Arginyl-Phenylalanine-Arginine => 2 arginine + phenylalanine in the cytosol. Metabolism (Formation/Degradation) of ArgPheArg, no gene assigned. Closed in the default model.
- 2 H2O + Arginyl-Prolyl-Methionine => arginine + methionine + proline in the cytosol. Metabolism (Formation/Degradation) of ArgProMet, no gene assigned. Closed in the default model.
- 2 H2O + Arginyl-Prolyl-Threonine => arginine + proline + threonine in the cytosol. Metabolism (Formation/Degradation) of ArgProThr, no gene assigned. Closed in the default model.
- 2 H2O + Arginyl-Seryl-Serine => arginine + 2 serine in the cytosol. Metabolism (Formation/Degradation) of ArgSerSer, no gene assigned. Closed in the default model.
- 2 H2O + Argtyrval => arginine + tyrosine + valine in the cytosol. Metabolism (Formation/Degradation) of ArgtyrVal, no gene assigned. Closed in the default model.
- 2 H2O + Arginyl-Valyl-Cysteine => arginine + cysteine + valine in the cytosol. Metabolism (Formation/Degradation) of ArgValCys, no gene assigned. Closed in the default model.
- 2 H2O + Arginyl-Valyl-Tryptophan => arginine + tryptophan + valine in the cytosol. Metabolism (Formation/Degradation) of ArgValTrp, no gene assigned. Closed in the default model.
- 2 H2O + Asparaginyl-Asparaginyl-Arginine => arginine + 2 asparagine in the cytosol. Metabolism (Formation/Degradation) of AsnAsnArg, no gene assigned. Closed in the default model.
- 2 H2O + Asparaginyl-Cysteinyl-Cysteine => asparagine + 2 cysteine in the cytosol. Metabolism (Formation/Degradation) of AsnCysCys, no gene assigned. Closed in the default model.
- 2 H2O + Asparaginyl-Methionyl-Proline => asparagine + methionine + proline in the cytosol. Metabolism (Formation/Degradation) of AsnMetPro, no gene assigned. Closed in the default model.
- 2 H2O + Asparaginyl-Phenylalanyl-Aspartate => asparagine + aspartate + phenylalanine in the cytosol. Metabolism (Formation/Degradation) of AsnPheAsp, no gene assigned. Closed in the default model.
- 2 H2O + Asparaginyl-Phenylalanyl-Cysteine => asparagine + cysteine + phenylalanine in the cytosol. Metabolism (Formation/Degradation) of AsnPheCys, no gene assigned. Closed in the default model.
- 2 H2O + Asparaginyl-Tyrosyl-Glycine => asparagine + glycine + tyrosine in the cytosol. Metabolism (Formation/Degradation) of AsntyrGly, no gene assigned. Closed in the default model.
- 2 H2O + Asparaginyl-Tyrosyl-Phenylalanine => asparagine + phenylalanine + tyrosine in the cytosol. Metabolism (Formation/Degradation) of AsntyrPhe, no gene assigned. Closed in the default model.
- 2 H2O + Asparaginyl-Tyrosyl-Threonine => asparagine + threonine + tyrosine in the cytosol. Metabolism (Formation/Degradation) of AsntyrThr, no gene assigned. Closed in the default model.
- 2 H2O + Asparaginyl-Alanyl-Arginine => alanine + arginine + aspartate in the cytosol. Metabolism (Formation/Degradation) of AspAlaArg, no gene assigned. Closed in the default model.
- 2 H2O + Aspartyl-Asparaginyl-Glutamate => asparagine + aspartate + glutamate in the cytosol. Metabolism (Formation/Degradation) of AspAsnGlu, no gene assigned. Closed in the default model.
- H2O + Aspartyl-Glutamate => aspartate + glutamate in the cytosol. Metabolism (Formation/Degradation) of AspGlu, no gene assigned. Closed in the default model.
- 2 H2O + Aspartyl-Glutamyl-Proline => aspartate + glutamate + proline in the cytosol. Metabolism (Formation/Degradation) of AspGluPro, no gene assigned. Closed in the default model.
- 2 H2O + Aspartyl-Glutamyl-Tryptophan => aspartate + glutamate + tryptophan in the cytosol. Metabolism (Formation/Degradation) of AspGluTrp, no gene assigned. Closed in the default model.
- 2 H2O + Aspartyl-Histidyl-Cysteine => aspartate + cysteine + histidine in the cytosol. Metabolism (Formation/Degradation) of AspHisCys, no gene assigned. Closed in the default model.
- 2 H2O + Aspartyl-Histidyl-Proline => aspartate + histidine + proline in the cytosol. Metabolism (Formation/Degradation) of AspHisPro, no gene assigned. Closed in the default model.
- 2 H2O + Aspartyl-Lysyl-Glutamate => aspartate + glutamate + lysine in the cytosol. Metabolism (Formation/Degradation) of AspLysGlu, no gene assigned. Closed in the default model.
- 2 H2O + Aspartyl-Lysyl-Histidine => aspartate + histidine + lysine in the cytosol. Metabolism (Formation/Degradation) of AspLysHis, no gene assigned. Closed in the default model.
- 2 H2O + Aspartyl-Methionyl-Aspartate => 2 aspartate + methionine in the cytosol. Metabolism (Formation/Degradation) of AspMetAsp, no gene assigned. Closed in the default model.
- 2 H2O + Aspartyl-Prolyl-Lysine => aspartate + lysine + proline in the cytosol. Metabolism (Formation/Degradation) of AspProLys, no gene assigned. Closed in the default model.
- 2 H2O + Aspartyl-Valyl-Asparagine => asparagine + aspartate + valine in the cytosol. Metabolism (Formation/Degradation) of AspValAsn, no gene assigned. Closed in the default model.
- 2 H2O + Cystyl-Asparaginyl-Methionine => asparagine + cysteine + methionine in the cytosol. Metabolism (Formation/Degradation) of CysAsnMet, no gene assigned. Closed in the default model.
- 2 H2O + Cystyl-Aspartyl-Phenylalanine => aspartate + cysteine + phenylalanine in the cytosol. Metabolism (Formation/Degradation) of CysAspPhe, no gene assigned. Closed in the default model.
- H2O + Cystyl-Cysteine => 2 cysteine in the cytosol. Metabolism (Formation/Degradation) of CysCys, no gene assigned. Closed in the default model.
- 2 H2O + Cystyl-Glutaminyl-Methionine => cysteine + glutamine + methionine in the cytosol. Metabolism (Formation/Degradation) of CysGlnMet, no gene assigned. Closed in the default model.
- 2 H2O + Cystyl-Glutamyl-Histidine => cysteine + glutamate + histidine in the cytosol. Metabolism (Formation/Degradation) of CysGluHis, no gene assigned. Closed in the default model.
- 2 H2O + Cystyl-Glutamyl-Tryptophan => cysteine + glutamate + tryptophan in the cytosol. Metabolism (Formation/Degradation) of CysGluTrp, no gene assigned. Closed in the default model.
- 2 H2O + Cystyl-Leucyl-Threonine => cysteine + leucine + threonine in the cytosol. Metabolism (Formation/Degradation) of CysLeuThr, no gene assigned. Closed in the default model.
- 2 H2O + Cystyl-Seryl-Methionine => cysteine + methionine + serine in the cytosol. Metabolism (Formation/Degradation) of CysSerMet, no gene assigned. Closed in the default model.
- 2 H2O + Cystyl-Tyrosyl-Asparagine => asparagine + cysteine + tyrosine in the cytosol. Metabolism (Formation/Degradation) of CystyrAsn, no gene assigned. Closed in the default model.
- 2 H2O + Glutaminyl-Asparaginyl-Glutamine => asparagine + 2 glutamine in the cytosol. Metabolism (Formation/Degradation) of GlnAsnGln, no gene assigned. Closed in the default model.
- 2 H2O + Glutaminyl-Histidyl-Histidine => glutamine + 2 histidine in the cytosol. Metabolism (Formation/Degradation) of GlnHisHis, no gene assigned. Closed in the default model.
- 2 H2O + Glutaminyl-Histidyl-Lysine => glutamine + histidine + lysine in the cytosol. Metabolism (Formation/Degradation) of GlnHisLys, no gene assigned. Closed in the default model.
- 2 H2O + Glutaminyl-Lysyl-Lysine => glutamine + 2 lysine in the cytosol. Metabolism (Formation/Degradation) of GlnLysLys, no gene assigned. Closed in the default model.
- 2 H2O + Glutaminyl-Lysyl-Tryptophan => glutamine + lysine + tryptophan in the cytosol. Metabolism (Formation/Degradation) of GlnLysTrp, no gene assigned. Closed in the default model.
- 2 H2O + Glutaminyl-Prolyl-Glutamate => glutamate + glutamine + proline in the cytosol. Metabolism (Formation/Degradation) of GlnProGlu, no gene assigned. Closed in the default model.
- 2 H2O + Glutaminyl-Tryptophanyl-Glutamate => glutamate + glutamine + tryptophan in the cytosol. Metabolism (Formation/Degradation) of GlnTrpGlu, no gene assigned. Closed in the default model.
- 2 H2O + Glutaminyl-Tyrosyl-Leucine => glutamine + leucine + tyrosine in the cytosol. Metabolism (Formation/Degradation) of GlntyrLeu, no gene assigned. Closed in the default model.
- 2 H2O + Glutaminyl-Arginyl-Leucine => arginine + glutamate + leucine in the cytosol. Metabolism (Formation/Degradation) of GluArgLeu, no gene assigned. Closed in the default model.
- 2 H2O + Glutaminyl-Asparaginyl-Leucine => asparagine + glutamate + leucine in the cytosol. Metabolism (Formation/Degradation) of GluAsnLeu, no gene assigned. Closed in the default model.
- H2O + Glutamyl-Glutamate => 2 glutamate in the cytosol. Metabolism (Formation/Degradation) of GluGlu, no gene assigned. Closed in the default model.
- 2 H2O + Glutamyl-Isoleucyl-Lysine => glutamate + isoleucine + lysine in the cytosol. Metabolism (Formation/Degradation) of GluIleLys, no gene assigned. Closed in the default model.
- H2O + Glutamyl-Leucine => glutamate + leucine in the cytosol. Metabolism (Formation/Degradation) of GluLeu, no gene assigned. Closed in the default model.
- H2O + Glutamyl-Methionine => glutamate + methionine in the cytosol. Metabolism (Formation/Degradation) of GluMet, no gene assigned. Closed in the default model.
- 2 H2O + Glutamyl-Methioninyl-Histidine => glutamate + histidine + methionine in the cytosol. Metabolism (Formation/Degradation) of GluMetHis, no gene assigned. Closed in the default model.
- H2O + Glutamyl-Threonine => glutamate + threonine in the cytosol. Metabolism (Formation/Degradation) of GluThr, no gene assigned. Closed in the default model.
- 2 H2O + Glutamyl-Threonyl-Lysine => glutamate + lysine + threonine in the cytosol. Metabolism (Formation/Degradation) of GluThrLys, no gene assigned. Closed in the default model.
- 2 H2O + Glutamyl-Tryptophanyl-Alanine => alanine + glutamate + tryptophan in the cytosol. Metabolism (Formation/Degradation) of GluTrpAla, no gene assigned. Closed in the default model.
- 2 H2O + Glycyl-Histidyl-Asparagine => asparagine + glycine + histidine in the cytosol. Metabolism (Formation/Degradation) of GlyHisAsn, no gene assigned. Closed in the default model.
- 2 H2O + Glycyl-Histidyl-Lysine => glycine + histidine + lysine in the cytosol. Metabolism (Formation/Degradation) of GlyHisLys, no gene assigned. Closed in the default model.
- 2 H2O + Glycyl-Lysyl-Cysteine => cysteine + glycine + lysine in the cytosol. Metabolism (Formation/Degradation) of GlyLysCys, no gene assigned. Closed in the default model.
- 2 H2O + Glycyl-Lysyl-Phenylalanine => glycine + lysine + phenylalanine in the cytosol. Metabolism (Formation/Degradation) of GlyLysPhe, no gene assigned. Closed in the default model.
- 2 H2O + Glycyl-Tyrosyl-Lysine => glycine + lysine + tyrosine in the cytosol. Metabolism (Formation/Degradation) of GlytyrLys, no gene assigned. Closed in the default model.
- 2 H2O + Glycyl-Valyl-Histidine => glycine + histidine + valine in the cytosol. Metabolism (Formation/Degradation) of GlyValHis, no gene assigned. Closed in the default model.
- 2 H2O + Histidyl-Arginyl-Cysteine => arginine + cysteine + histidine in the cytosol. Metabolism (Formation/Degradation) of HisArgCys, no gene assigned. Closed in the default model.
- 2 H2O + Histidyl-Arginyl-Serine => arginine + histidine + serine in the cytosol. Metabolism (Formation/Degradation) of HisArgSer, no gene assigned. Closed in the default model.
- H2O + Histidyl-Aspartate => aspartate + histidine in the cytosol. Metabolism (Formation/Degradation) of HisAsp, no gene assigned. Closed in the default model.
- 2 H2O + Histidyl-Cystyl-Cysteine => 2 cysteine + histidine in the cytosol. Metabolism (Formation/Degradation) of HisCysCys, no gene assigned. Closed in the default model.
- 2 H2O + Histidyl-Glutaminyl-Alanine => alanine + glutamine + histidine in the cytosol. Metabolism (Formation/Degradation) of HisGlnAla, no gene assigned. Closed in the default model.
- H2O + Histidyl-Glutamate => glutamate + histidine in the cytosol. Metabolism (Formation/Degradation) of HisGlu, no gene assigned. Closed in the default model.
- 2 H2O + Histidyl-Glutamyl-Glutamine => glutamate + glutamine + histidine in the cytosol. Metabolism (Formation/Degradation) of HisGluGln, no gene assigned. Closed in the default model.
- 2 H2O + Histidyl-Lysyl-Lysine => glycine + histidine + lysine in the cytosol. Metabolism (Formation/Degradation) of HisGlyLys, no gene assigned. Closed in the default model.
- 2 H2O + Histidyl-Histidyl-Lysine => 2 histidine + lysine in the cytosol. Metabolism (Formation/Degradation) of HisHisLys, no gene assigned. Closed in the default model.
- 2 H2O + Histidyl-Lysyl-Alanine => alanine + histidine + lysine in the cytosol. Metabolism (Formation/Degradation) of HisLysAla, no gene assigned. Closed in the default model.
- 2 H2O + Histidyl-Lysyl-Glutamate => glutamate + histidine + lysine in the cytosol. Metabolism (Formation/Degradation) of HisLysGlu, no gene assigned. Closed in the default model.
- 2 H2O + Histidyl-Lysyl-Isoleucine => histidine + isoleucine + lysine in the cytosol. Metabolism (Formation/Degradation) of HisLysIle, no gene assigned. Closed in the default model.
- 2 H2O + Histidyl-Lysyl-Threonine => histidine + lysine + threonine in the cytosol. Metabolism (Formation/Degradation) of HisLysThr, no gene assigned. Closed in the default model.
- 2 H2O + Histidyl-Lysyl-Valine => histidine + lysine + valine in the cytosol. Metabolism (Formation/Degradation) of HisLysVal, no gene assigned. Closed in the default model.
- H2O + Histidyl-Methionine => histidine + methionine in the cytosol. Metabolism (Formation/Degradation) of HisMet, no gene assigned. Closed in the default model.
- 2 H2O + Histidyl-Methionyl-Glutamine => glutamine + histidine + methionine in the cytosol. Metabolism (Formation/Degradation) of HisMetGln, no gene assigned. Closed in the default model.
- 2 H2O + Histidyl-Phenylalanyl-Arginine => arginine + histidine + phenylalanine in the cytosol. Metabolism (Formation/Degradation) of HisPheArg, no gene assigned. Closed in the default model.
- 2 H2O + Histidyl-Prolyl-Lysine => histidine + lysine + proline in the cytosol. Metabolism (Formation/Degradation) of HisProLys, no gene assigned. Closed in the default model.
- 2 H2O + Histidyl-Tryptophanyl-Histidine => 2 histidine + tryptophan in the cytosol. Metabolism (Formation/Degradation) of HisTrpHis, no gene assigned. Closed in the default model.
- 2 H2O + Isoleucyl-Arginyl-Isoleucine => arginine + 2 isoleucine in the cytosol. Metabolism (Formation/Degradation) of IleArgIle, no gene assigned. Closed in the default model.
- 2 H2O + Isoleucyl-Asparaginyl-Histidine => asparagine + histidine + isoleucine in the cytosol. Metabolism (Formation/Degradation) of IleAsnHis, no gene assigned. Closed in the default model.
- H2O + Isolecyl-Aspartate => aspartate + isoleucine in the cytosol. Metabolism (Formation/Degradation) of IleAsp, no gene assigned. Closed in the default model.
- 2 H2O + Isolecyl-Glutaminyl-Glutamate => glutamate + glutamine + isoleucine in the cytosol. Metabolism (Formation/Degradation) of IleGlnGlu, no gene assigned. Closed in the default model.
- 2 H2O + Isolecyl-Glycyl-Arginine => arginine + glycine + isoleucine in the cytosol. Metabolism (Formation/Degradation) of IleGlyArg, no gene assigned. Closed in the default model.
- 2 H2O + Isolecyl-Prolyl-Lysine => isoleucine + lysine + proline in the cytosol. Metabolism (Formation/Degradation) of IleProLys, no gene assigned. Closed in the default model.
- 2 H2O + Isolecyl-Seryl-Arginine => arginine + isoleucine + serine in the cytosol. Metabolism (Formation/Degradation) of IleSerArg, no gene assigned. Closed in the default model.
- 2 H2O + Isolecyl-Tryptophanyl-Tyrosine => isoleucine + tryptophan + tyrosine in the cytosol. Metabolism (Formation/Degradation) of IleTrptyr, no gene assigned. Closed in the default model.
- 2 H2O + Leucyl-Alanyl-Arginine => alanine + arginine + leucine in the cytosol. Metabolism (Formation/Degradation) of LeuAlaArg, no gene assigned. Closed in the default model.
- 2 H2O + Leucyl-Asparaginyl-Aspartate => asparagine + aspartate + leucine in the cytosol. Metabolism (Formation/Degradation) of LeuAsnAsp, no gene assigned. Closed in the default model.
- 2 H2O + Leucyl-Aspartyl-Lysine => aspartate + leucine + lysine in the cytosol. Metabolism (Formation/Degradation) of LeuAspLys, no gene assigned. Closed in the default model.
- 2 H2O + Leucyl-Leucyl-Tryptophan => 2 leucine + tryptophan in the cytosol. Metabolism (Formation/Degradation) of LeuLeuTrp, no gene assigned. Closed in the default model.
- H2O + Leucyl-Proline => leucine + proline in the cytosol. Metabolism (Formation/Degradation) of LeuPro, no gene assigned. Closed in the default model.
- 2 H2O + Leucyl-Prolyl-Arginine => arginine + leucine + proline in the cytosol. Metabolism (Formation/Degradation) of LeuProArg, no gene assigned. Closed in the default model.
- 2 H2O + Leucyl-Seryl-Tryptophan => leucine + serine + tryptophan in the cytosol. Metabolism (Formation/Degradation) of LeuSerTrp, no gene assigned. Closed in the default model.
- H2O + Leucyl-Tryptophan => leucine + tryptophan in the cytosol. Metabolism (Formation/Degradation) of LeuTrp, no gene assigned. Closed in the default model.
- 2 H2O + Leucyl-Tryptophanyl-Arginine => arginine + leucine + tryptophan in the cytosol. Metabolism (Formation/Degradation) of LeuTrpArg, no gene assigned. Closed in the default model.
- 2 H2O + Leucyl-Tyrosyl-Tyrosine => leucine + 2 tyrosine in the cytosol. Metabolism (Formation/Degradation) of Leutyrtyr, no gene assigned. Closed in the default model.

Subsystem: Peptide metabolism